Propanoate metabolism in Enterococcus faecium LCT EF258
Subsystem of AGORA2 Enterococcus faecium LCT EF258, a genome-scale metabolic model of Enterococcus faecium LCT EF258, version 2.01. It holds 8 reactions and 14 genes.

1. 2-Hydroxybutyrate:NAD+ Oxidoreductase (2HBO), EC 1.1.1.27
   2-Hydroxybutyrate + NAD+ <-> 2-Oxobutanoate + H+ + NADH  (cytosol)
   Genes: D449_RS0107200 or WP_002329192.1 or D449_RS0109280 or E6A31_RS12500 [WP_002287399.1]
   Rhea 36374; KEGG R01000; MetaNetX MNXR94796

2. 2-Oxobutanoate formate lyase (OBTFL), EC 2.3.1.54
   2-Oxobutanoate + CoA -> Formate + Propanoyl-CoA  (cytosol)
   Genes: D449_RS0106055
   MetaNetX MNXR3938

3. Phosphate acetyltransferase (PTA2), EC 2.3.1.8
   phosphate + Propanoyl-CoA -> CoA + Propanoyl phosphate  (cytosol)
   Genes: WP_002291445.1 or D449_RS0102160
   MetaNetX MNXR4501

4. Propionate kinase (PPAKr), EC 2.7.2.1
   ADP + Propanoyl phosphate <-> ATP + Propionate  (cytosol)
   Genes: D449_RS0109775 or WP_002291355.1
   MetaNetX MNXR4375

5. S 2 Methyl 3 oxopropanoyl CoA pyruvate carboxyltransferase (PYRCT)
   (S)-methylmalonyl-CoA(5-) + Pyruvate <-> Oxaloacetate + Propanoyl-CoA  (cytosol)
   Genes: WP_002335694.1 or D449_RS0107045
   MetaNetX MNXR84576

6. Malonyl CoA pyruvate carboxytransferase (MALCOAPYRCT)
   Malonyl-CoA + Pyruvate <-> Acetyl-CoA + Oxaloacetate  (cytosol)
   Genes: WP_002335694.1 or D449_RS0107045
   MetaNetX MNXR14578

7. ATP:branched-chain-fatty-acid 1-phosphotransferase (BFAPT)
   ATP + H+ + Isobutyrate, 2-Methylpropanoate <-> 2-Methylpropanoyl phosphate + ADP  (cytosol)
   Genes: WP_050544164.1

8. 3-Oxopropanoate:NADP+ oxidoreductase (decarboxylating, CoA-acetylating) (MMSAD5)
   CoA + 3-oxopropanoate + NADP+ <-> H+ + Malonyl-CoA + NADPH  (cytosol)
   Genes: WP_002291401.1 or D449_RS0103035
   MetaNetX MNXR8994